# Cardiolipin Biosynthesis CL(i-12:0/18:2(9Z,11Z)/21:0/24:0) (SMP0323968)

Organism: Mus musculus
Category: Metabolite Pathway / Metabolic

## Reactions among these elements
1. Dihydroxyacetone phosphate + NADH => Glycerol 3-phosphate + NAD; catalyst: Glycerol-3-phosphate dehydrogenase [NAD(+)], cytoplasmic (Gpd1)
2. Isododecanoyl-CoA + Glycerol 3-phosphate => Coenzyme A + LysoPA(i-12:0/0:0); catalyst: Glycerol-3-phosphate acyltransferase
3. LysoPA(i-12:0/0:0) + (9Z,11Z)-Octadecadienoyl-CoA => PA(i-12:0/18:2(9Z,11Z)) + Coenzyme A; catalyst: 1-Acyl-sn-glycerol-3-phosphate acyltransferase epsilon
4. Cytidine triphosphate + PA(i-12:0/18:2(9Z,11Z)) => Pyrophosphate + CDP-DG(i-12:0/18:2(9Z,11Z)); catalyst: Phosphatidate cytidylyltransferase 2
5. CDP-DG(i-12:0/18:2(9Z,11Z)) + Glycerol 3-phosphate => PGP(i-12:0/18:2(9Z,11Z)) + Cytidine monophosphate; catalyst: CDP-diacylglycerol--glycerol-3-phosphate 3-phosphatidyltransferase, mitochondrial

## Proteins
Glycerol-3-phosphate dehydrogenase [NAD(+)], cytoplasmic (Gpd1, P13707); Glycerol-3-phosphate dehydrogenase [NAD(+)], cytoplasmic (Gpd1, Q5DTS5); 1-Acyl-sn-glycerol-3-phosphate acyltransferase epsilon (Agpat5, Q9D1E8); 1-acyl-sn-glycerol-3-phosphate acyltransferase epsilon (Agpat5, Q8CGN6); Phosphatidate cytidylyltransferase 2 (Cds2, Q99L43); Phosphatidate cytidylyltransferase 2 (Cds2, Q6NSU1); CDP-diacylglycerol--glycerol-3-phosphate 3-phosphatidyltransferase, mitochondrial (Pgs1, Q8BHF7); CDP-diacylglycerol--glycerol-3-phosphate 3-phosphatidyltransferase, mitochondrial (Pgs1, Q8R4R7); Phosphatidylglycerophosphatase and protein-tyrosine phosphatase 1 (Ptpmt1, Q66GT5); Phosphatidylglycerophosphatase and protein-tyrosine phosphatase 1 (Ptpmt1, Q9D622); Glycerol-3-phosphate acyltransferase; Cardiolipin synthase

## Genes in the diagram
Gpam, Crls1

## Metabolites
(9Z,11Z)-Octadecadienoyl-CoA; CDP-DG(i-12:0/18:2(9Z,11Z)); Coenzyme A; Cytidine monophosphate; Cytidine triphosphate; Dihydroxyacetone phosphate; Glycerol 3-phosphate; Hydrogen Ion; Isododecanoyl-CoA; LysoPA(i-12:0/0:0); NAD; NADH; PA(i-12:0/18:2(9Z,11Z)); PG(16:0/16:0); PGP(i-12:0/18:2(9Z,11Z)); Phosphate; Pyrophosphate; Water

## Summary
Cardiolipin (CL) is an important component of the inner mitochondrial membrane where it constitutes about 20% of the total lipid composition. It is essential for the optimal function of numerous enzymes that are involved in mitochondrial energy metabolism (Wikipedia). Cardiolipin biosynthesis occurs mainly in the mitochondria, but there also exists an alternative synthesis route for CDP-diacylglycerol that takes place in the endoplasmic reticulum. This second route may supplement this pathway. All membrane-localized enzymes are coloured dark green in the image. First, dihydroxyacetone phosphate (or glycerone phosphate) from glycolysis is used by the cytosolic enzyme glycerol-3-phosphate dehydrogenase [NAD(+)] to synthesize sn-glycerol 3-phosphate. Second, the mitochondrial outer membrane enzyme glycerol-3-phosphate acyltransferase esterifies an acyl-group to the sn-1 position of sn-glycerol 3-phosphate to form 1-acyl-sn-glycerol 3-phosphate (lysophosphatidic acid or LPA). Third, the enzyme 1-acyl-sn-glycerol-3-phosphate acyltransferase converts LPA into phosphatidic acid (PA or 1,2-diacyl-sn-glycerol 3-phosphate) by esterifying an acyl-group to the sn-2 position of the glycerol backbone. PA is then transferred to the inner mitochondrial membrane to continue cardiolipin synthesis. Fourth, magnesium-dependent phosphatidate cytidylyltransferase catalyzes the conversion of PA into CDP-diacylglycerol. Fifth, CDP-diacylglycerol--glycerol-3-phosphate 3-phosphatidyltransferase synthesizes phosphatidylglycerophosphate (PGP). Sixth, phosphatidylglycerophosphatase and protein-tyrosine phosphatase dephosphorylates PGP to form phosphatidylglycerol (PG). Last, cardiolipin synthase catalyzes the synthesis of cardiolipin by transferring a phosphatidyl group from a second CDP-diacylglycerol to PG. It requires a divalent metal cation cofactor.

## References
PMID 3027100, PMID 3755721, PMID 3015943, PMID 1721057, PMID 16682971, PMID 16141072